A KEGG organism pathway
Organism: Oenococcus sicerae (Prokaryotes > Bacteria > Bacilli > Oenococcus)
The steps and any description are KEGG's general ones. This genome's genes are matched to them by orthology.
Only part of this genome's gene assignments is listed here. (part 3 of 3)

Further reactions:
L-Serine <=> 5,10-Methylenetetrahydromethanopterin. L-Serine + 5,6,7,8-Tetrahydromethanopterin <=> 5,10-Methylenetetrahydromethanopterin + Glycine + H2O (R09099, EC 2.1.2.1). Catalysed by glycine hydroxymethyltransferase: DLJ48_06385.
Hydroxyproline <=> L-1-Pyrroline-3-hydroxy-5-carboxylate. Hydroxyproline + NAD+ <=> L-1-Pyrroline-3-hydroxy-5-carboxylate + NADH + H+ (R03291, EC 1.5.1.2). Catalysed by pyrroline-5-carboxylate reductase: proC.
Hydroxyproline <=> L-1-Pyrroline-3-hydroxy-5-carboxylate. Hydroxyproline + NADP+ <=> L-1-Pyrroline-3-hydroxy-5-carboxylate + NADPH + H+ (R03293, EC 1.5.1.2). Catalysed by pyrroline-5-carboxylate reductase: proC.
alpha-D-Ribose 1-phosphate <=> D-Ribose 5-phosphate (R01057, EC 5.4.2.2). Catalysed by phosphoglucomutase: DLJ48_04730.
UMP <=> Uracil. UMP + Diphosphate <=> Uracil + 5-Phospho-alpha-D-ribose 1-diphosphate (R00966, EC 2.4.2.9). Catalysed by uracil phosphoribosyltransferase: upp (DLJ48_02195).
UMP <=> Uridine. UTP + Uridine <=> UDP + UMP (R00967). Catalysed by uridine kinase: udk.
UMP <=> Uridine. GTP + Uridine <=> GDP + UMP (R00968, EC 2.7.1.48). Catalysed by uridine kinase: udk.
UMP <=> Uridine. ITP + Uridine <=> IDP + UMP (R00970). Catalysed by uridine kinase: udk.
UMP <=> Uridine. dGTP + Uridine <=> dGDP + UMP (R01880). Catalysed by uridine kinase: udk.
UMP <=> Uridine. dTTP + Uridine <=> dTDP + UMP (R02097). Catalysed by uridine kinase: udk.
UMP <=> Uridine. dCTP + Uridine <=> dCDP + UMP (R02327). Catalysed by uridine kinase: udk.
UMP <=> Uridine. dUTP + Uridine <=> dUDP + UMP (R02332). Catalysed by uridine kinase: udk.
Thiamin diphosphate <=> Thiamin monophosphate. Thiamin diphosphate + H2O <=> Thiamin monophosphate + Orthophosphate (R00615, EC 3.6.1.-). Catalysed by ribosome biogenesis GTPase / thiamine phosphate phosphatase: rsgA.
Thiamin diphosphate <=> Thiamin triphosphate. Thiamin diphosphate + ADP <=> Thiamin triphosphate + AMP (R11319, EC 2.7.4.3). Catalysed by adenylate kinase: DLJ48_05720.
Links Ubiquinol and Ubiquinone. 2 Ubiquinol + Oxygen + 4 H+ <=> 2 Ubiquinone + 2 H2O + 4 H+ (R11325, EC 7.1.1.7). Catalysed by cytochrome bd ubiquinol oxidase subunit I: DLJ48_08055; cytochrome bd ubiquinol oxidase subunit II: cydB (DLJ48_08050).
UDP-N-acetylmuramoyl-L-alanyl-gamma-D-glutamyl-meso-2,6-diaminopimelate <=> UDP-N-acetylmuramoyl-L-alanyl-D-glutamyl-6-carboxy-L-lysyl-D-alanyl-D-alanine. ATP + UDP-N-acetylmuramoyl-L-alanyl-gamma-D-glutamyl-meso-2,6-diaminopimelate + D-Alanyl-D-alanine <=> ADP + Orthophosphate + UDP-N-acetylmuramoyl-L-alanyl-D-glutamyl-6-carboxy-L-lysyl-D-alanyl-D-alanine (R04617, EC 6.3.2.10). Catalysed by UDP-N-acetylmuramoyl-tripeptide--D-alanyl-D-alanine ligase: DLJ48_02570.
UDP-N-acetylmuramoyl-L-alanyl-D-glutamyl-6-carboxy-L-lysyl-D-alanyl-D-alanine <=> Undecaprenyl-diphospho-N-acetylmuramoyl-L-alanyl-D-glutamyl-meso-2,6-diaminopimeloyl-D-alanyl-D-alanine. UDP-N-acetylmuramoyl-L-alanyl-D-glutamyl-6-carboxy-L-lysyl-D-alanyl-D-alanine + di-trans,poly-cis-Undecaprenyl phosphate <=> UMP + Undecaprenyl-diphospho-N-acetylmuramoyl-L-alanyl-D-glutamyl-meso-2,6-diaminopimeloyl-D-alanyl-D-alanine (R05630, EC 2.7.8.13). Catalysed by phospho-N-acetylmuramoyl-pentapeptide-transferase: DLJ48_00095.
Undecaprenyl-diphospho-N-acetylmuramoyl-L-alanyl-D-glutamyl-meso-2,6-diaminopimeloyl-D-alanyl-D-alanine <=> Undecaprenyl-diphospho-N-acetylmuramoyl-(N-acetylglucosamine)-L-alanyl-D-glutamyl-meso-2,6-diaminopimeloyl-D-alanyl-D-alanine. Undecaprenyl-diphospho-N-acetylmuramoyl-L-alanyl-D-glutamyl-meso-2,6-diaminopimeloyl-D-alanyl-D-alanine + UDP-N-acetyl-alpha-D-glucosamine <=> Undecaprenyl-diphospho-N-acetylmuramoyl-(N-acetylglucosamine)-L-alanyl-D-glutamyl-meso-2,6-diaminopimeloyl-D-alanyl-D-alanine + UDP (R05032, EC 2.4.1.227). Catalysed by UDP-N-acetylglucosamine--N-acetylmuramyl-(pentapeptide) pyrophosphoryl-undecaprenol N-acetylglucosamine transferase: murG (DLJ48_00085).
Sucrose <=> D-Glucose + D-Fructose. Sucrose + H2O <=> D-Fructose + D-Glucose (R00801, EC 3.2.1.10, 3.2.1.20, 3.2.1.26). Catalysed by oligo-1,6-glucosidase: DLJ48_01500, DLJ48_06310; alpha-glucosidase: DLJ48_06555; beta-fructofuranosidase: DLJ48_01775, DLJ48_04320.
Sucrose <=> D-Glucose 1-phosphate. Sucrose + Orthophosphate <=> D-Fructose + D-Glucose 1-phosphate (R00803, EC 2.4.1.7). Catalysed by sucrose phosphorylase: gtfA (DLJ48_03170).
Sucrose <=> D-Fructose. Sucrose + Dextran <=> D-Fructose + Dextran (R02120, EC 2.4.1.5). Catalysed by dextransucrase: DLJ48_02735.
alpha,alpha'-Trehalose 6-phosphate <=> D-Glucose. H2O + alpha,alpha'-Trehalose 6-phosphate <=> D-Glucose + D-Glucose 6-phosphate (R00837, EC 3.2.1.93). Catalysed by trehalose-6-phosphate hydrolase: treC (DLJ48_03785).
Cellobiose <=> D-Glucose. Cellobiose + H2O <=> 2 D-Glucose (R00306, EC 3.2.1.21). Catalysed by beta-glucosidase: DLJ48_03345.
Cellodextrin <=> Cellobiose. Cellodextrin + (n-2) H2O <=> (n-2) D-Glucose + Cellobiose (R02887, EC 3.2.1.21). Catalysed by beta-glucosidase: DLJ48_03345.
beta-D-Glucoside <=> D-Glucose. beta-D-Glucoside + H2O <=> D-Glucose + ROH (R03527, EC 3.2.1.21). Catalysed by beta-glucosidase: DLJ48_03345.
3-Dehydro-L-gulonate <=> 3-Dehydro-L-gulonate 6-phosphate. 3-Dehydro-L-gulonate + ATP <=> 3-Dehydro-L-gulonate 6-phosphate + ADP (R07127, EC 2.7.1.53). Catalysed by L-xylulokinase: DLJ48_01535.
L-Xylulose <=> L-Xylulose 5-phosphate. ATP + L-Xylulose <=> ADP + L-Xylulose 5-phosphate (R01901, EC 2.7.1.53). Catalysed by L-xylulokinase: DLJ48_01535.
Nicotinate D-ribonucleotide <=> Nicotinate. Nicotinate D-ribonucleotide + Diphosphate + ADP + Orthophosphate <=> Nicotinate + 5-Phospho-alpha-D-ribose 1-diphosphate + ATP + H2O + H+ (R01724, EC 6.3.4.21). Catalysed by nicotinate phosphoribosyltransferase: DLJ48_07100.
NAD+ <=> NADP+. ATP + NAD+ <=> ADP + NADP+ (R00104, EC 2.7.1.23). Catalysed by NAD+ kinase: DLJ48_00150.
NAD+ <=> Nicotinamide. NAD+ + Histone N6-acetyl-L-lysine + H2O <=> Nicotinamide + Histone-L-lysine + O-Acetyl-ADP-ribose + H+ (R10633, EC 2.3.1.286). Catalysed by NAD-dependent protein deacetylase/lipoamidase: DLJ48_03245.
NAD+ <=> Nicotinamide. NAD+ + Protein N6-acetyl-L-lysine + H2O <=> Nicotinamide + Protein lysine + O-Acetyl-ADP-ribose + H+ (R10634, EC 2.3.1.286). Catalysed by NAD-dependent protein deacetylase/lipoamidase: DLJ48_03245.
NAD+ <=> NADP+. NADPH + NAD+ + H+ <=> NADP+ + NADH + H+ (R13176, EC 7.1.1.1). Catalysed by proton-translocating NAD(P)+ transhydrogenase subunit alpha: DLJ48_04745, DLJ48_04750; proton-translocating NAD(P)+ transhydrogenase subunit beta: DLJ48_04755.
dGDP <=> dGTP. dGTP + Pyruvate <=> dGDP + Phosphoenolpyruvate (R01858, EC 2.7.1.40). Catalysed by pyruvate kinase: pyk.
dGDP <=> dGMP. ATP + dGMP <=> ADP + dGDP (R02090, EC 2.7.4.8). Catalysed by guanylate kinase: gmk, DLJ48_01355.
L-Alanine <=> D-Alanine (R00401, EC 5.1.1.1). Catalysed by alanine racemase: alr (DLJ48_02555), alr (DLJ48_03995).
L-Citrulline <=> L-Arginine. L-Arginine + H2O <=> L-Citrulline + Ammonia (R00552, EC 3.5.3.6). Catalysed by arginine deiminase: arcA (DLJ48_08355).
D-Gluconic acid <=> 6-Phospho-D-gluconate. ATP + D-Gluconic acid <=> ADP + 6-Phospho-D-gluconate (R01737, EC 2.7.1.12). Catalysed by gluconokinase: gntK (DLJ48_01290).
2-Dehydro-3-deoxy-D-gluconate <=> (4S)-4,6-Dihydroxy-2,5-dioxohexanoate. 2-Dehydro-3-deoxy-D-gluconate + NAD+ <=> (4S)-4,6-Dihydroxy-2,5-dioxohexanoate + NADH + H+ (R01542, EC 1.1.1.127). Catalysed by 2-dehydro-3-deoxy-D-gluconate 5-dehydrogenase: DLJ48_00345, DLJ48_02715.
Thiamine <=> 5-(2-Hydroxyethyl)-4-methylthiazole + 4-Amino-5-hydroxymethyl-2-methylpyrimidine. Thiamine + H2O <=> 4-Amino-5-hydroxymethyl-2-methylpyrimidine + 5-(2-Hydroxyethyl)-4-methylthiazole + H+ (R02133, EC 3.5.99.2). Catalysed by thiaminase (transcriptional activator TenA): tenA (DLJ48_07000).
4-Amino-5-aminomethyl-2-methylpyrimidine <=> 4-Amino-5-hydroxymethyl-2-methylpyrimidine. 4-Amino-5-aminomethyl-2-methylpyrimidine + H2O <=> 4-Amino-5-hydroxymethyl-2-methylpyrimidine + Ammonia (R09993, EC 3.5.99.2). Catalysed by thiaminase (transcriptional activator TenA): tenA.
HCO3- <=> CO2. HCO3- + H+ <=> CO2 + H2O (R10092, EC 4.2.1.1). Catalysed by carbonic anhydrase: DLJ48_04275.
Maltose <=> D-Glucose. Maltose + H2O <=> 2 D-Glucose (R00028, EC 3.2.1.20). Catalysed by alpha-glucosidase: DLJ48_06555.
Tetrahydrobiopterin <=> 7,8-Dihydrobiopterin. Tetrahydrobiopterin + NADP+ <=> 7,8-Dihydrobiopterin + NADPH + H+ (R11765, EC 1.5.1.3). Catalysed by dihydrofolate reductase: DLJ48_07905.
Naringenin <=> Naringenin 7-O-beta-D-glucoside. Naringenin 7-O-beta-D-glucoside + H2O <=> Naringenin + beta-D-Glucose (R13081, EC 3.2.1.21). Catalysed by beta-glucosidase: DLJ48_03345.
(S)-4-Hydroxymandelonitrile <=> Dhurrin. Dhurrin + H2O <=> (S)-4-Hydroxymandelonitrile + beta-D-Glucose (R10035, EC 3.2.1.21). Catalysed by beta-glucosidase: DLJ48_03345.
Propanoate <=> Propanoyl phosphate. ATP + Propanoate <=> ADP + Propanoyl phosphate (R01353, EC 2.7.2.1). Catalysed by acetate kinase: DLJ48_00540.
Putrescine <=> N-Acetylputrescine. Acetyl-CoA + Putrescine <=> CoA + N-Acetylputrescine (R01154, EC 2.3.1.57). Catalysed by diamine N-acetyltransferase: DLJ48_06215.
3,4-Dihydroxymandelaldehyde <=> 3,4-Dihydroxyphenylethyleneglycol. 3,4-Dihydroxyphenylethyleneglycol + NAD+ <=> 3,4-Dihydroxymandelaldehyde + NADH + H+ (R04880, EC 1.1.1.1). Catalysed by acetaldehyde dehydrogenase / alcohol dehydrogenase: adhE; alcohol dehydrogenase, propanol-preferring: DLJ48_00300, adhP.
Galactitol <=> Galactitol 1-phosphate. Galactitol + Protein N(pi)-phospho-L-histidine <=> Galactitol 1-phosphate + Protein histidine (R05570, EC 2.7.1.200). Catalysed by galactitol PTS system EIIA component: DLJ48_00915, DLJ48_07305; galactitol PTS system EIIB component: DLJ48_00905, DLJ48_07315; galactitol PTS system EIIC component: DLJ48_00910, DLJ48_07310.
UDP-L-arabinose <=> UDP-L-arabinofuranose (R09009, EC 5.4.99.9). Catalysed by UDP-galactopyranose mutase: glf.
Lactose <=> alpha-D-Glucose + D-Galactose. Lactose + H2O <=> alpha-D-Glucose + D-Galactose (R01678, EC 3.2.1.23). Catalysed by beta-galactosidase: DLJ48_02340.
Raffinose <=> Sucrose. Raffinose + H2O <=> D-Galactose + Sucrose (R01103, EC 3.2.1.22). Catalysed by alpha-galactosidase: DLJ48_00350.
Raffinose <=> Melibiose. Raffinose + H2O <=> Melibiose + D-Fructose (R02410, EC 3.2.1.26). Catalysed by beta-fructofuranosidase: DLJ48_01775, DLJ48_04320.
Melibiose <=> D-Glucose. Melibiose + H2O <=> D-Galactose + D-Glucose (R01101, EC 3.2.1.22). Catalysed by alpha-galactosidase: DLJ48_00350.
Stachyose <=> D-Gal alpha 1->6D-Gal alpha 1->6D-Glucose. Stachyose + H2O <=> D-Gal alpha 1->6D-Gal alpha 1->6D-Glucose + D-Fructose (R03635, EC 3.2.1.26). Catalysed by beta-fructofuranosidase: DLJ48_01775, DLJ48_04320.
D-Gal alpha 1->6D-Gal alpha 1->6D-Glucose <=> D-Galactose. D-Gal alpha 1->6D-Gal alpha 1->6D-Glucose + H2O <=> D-Galactose + Melibiose (R05549, EC 3.2.1.22). Catalysed by alpha-galactosidase: DLJ48_00350.
Raffinose <=> Stachyose. Stachyose + H2O <=> Raffinose + D-Galactose (R03634, EC 3.2.1.22). Catalysed by alpha-galactosidase: DLJ48_00350.
sn-Glycerol 3-phosphate <=> 1-Acyl-sn-glycerol 3-phosphate. Acyl phosphate + sn-Glycerol 3-phosphate <=> 1-Acyl-sn-glycerol 3-phosphate + Orthophosphate (R12241, EC 2.3.1.275). Catalysed by acyl phosphate:glycerol-3-phosphate acyltransferase: plsY (DLJ48_07965).
1,2-Diacyl-sn-glycerol <=> Phosphatidate. ATP + 1,2-Diacyl-sn-glycerol <=> ADP + Phosphatidate (R02240, EC 2.7.1.107). Catalysed by diacylglycerol kinase (ATP): DLJ48_02750.
Diglucosyldiacylglycerol <=> Glycerophosphoglycoglycerolipid. Phosphatidylglycerol + Diglucosyldiacylglycerol <=> 1,2-Diacyl-sn-glycerol + Glycerophosphoglycoglycerolipid (R05081, EC 2.7.8.20). Catalysed by lipoteichoic acid synthase: DLJ48_04010, DLJ48_05910.
1,2-Diacyl-sn-glycerol <=> 1,2-Diacyl-3-alpha-D-glucosyl-sn-glycerol. UDP-glucose + 1,2-Diacyl-sn-glycerol <=> UDP + 1,2-Diacyl-3-alpha-D-glucosyl-sn-glycerol (R10850, EC 2.4.1.337). Catalysed by 1,2-diacylglycerol 3-alpha-glucosyltransferase: DLJ48_05890.
1,2-Diacyl-3-alpha-D-glucosyl-sn-glycerol <=> alpha-Kojibiosyldiacylglycerol. UDP-glucose + 1,2-Diacyl-3-alpha-D-glucosyl-sn-glycerol <=> UDP + alpha-Kojibiosyldiacylglycerol (R05164, EC 2.4.1.208). Catalysed by 1,2-diacylglycerol-3-alpha-glucose alpha-1,2-glucosyltransferase: DLJ48_05895.
alpha-Kojibiosyldiacylglycerol <=> Glycerophosphoglycoglycerolipid. Phosphatidylglycerol + alpha-Kojibiosyldiacylglycerol <=> 1,2-Diacyl-sn-glycerol + Glycerophosphoglycoglycerolipid (R10849, EC 2.7.8.20). Catalysed by lipoteichoic acid synthase: DLJ48_04010, DLJ48_05910.
Lactosylceramide <=> Globotriaosylceramide. H2O + Globotriaosylceramide <=> D-Galactose + Lactosylceramide (R05961, EC 3.2.1.22). Catalysed by alpha-galactosidase: DLJ48_00350.
CDP-diacylglycerol <=> Phosphatidylglycerophosphate. CDP-diacylglycerol + sn-Glycerol 3-phosphate <=> CMP + Phosphatidylglycerophosphate (R01801, EC 2.7.8.5). Catalysed by CDP-diacylglycerol---glycerol-3-phosphate 3-phosphatidyltransferase: pgsA (DLJ48_01095).
Cardiolipin <=> Phosphatidylglycerol. 2 Phosphatidylglycerol <=> Cardiolipin + Glycerol (R07390, EC 2.7.8.-). Catalysed by cardiolipin synthase A/B: cls (DLJ48_01115).
D-Glucose 6-phosphate <=> D-Glucose. ATP + D-Glucose <=> ADP + D-Glucose 6-phosphate (R00299, EC 2.7.1.2). Catalysed by glucokinase: DLJ48_07280.
D-Glucose 6-phosphate <=> D-Fructose 6-phosphate (R00771, EC 5.3.1.9). Catalysed by glucose-6-phosphate isomerase: DLJ48_05820.
Lactosylceramide <=> Glucosylceramide. Lactosylceramide + H2O <=> Glucosylceramide + D-Galactose (R03355, EC 3.2.1.23). Catalysed by beta-galactosidase: DLJ48_02340.
Cys-Gly <=> Glycine + L-Cysteine. Cys-Gly + H2O <=> L-Cysteine + Glycine (R00899, EC 3.4.11.2). Catalysed by aminopeptidase N: DLJ48_08370.
R-S-Cysteinylglycine <=> S-Substituted L-cysteine. R-S-Cysteinylglycine + H2O <=> S-Substituted L-cysteine + Glycine (R04951, EC 3.4.11.2). Catalysed by aminopeptidase N: DLJ48_08370.
Peptide <=> L-Proline. Peptide + H2O <=> L-Proline + Peptide (R00135, EC 3.4.11.5). Catalysed by proline iminopeptidase: DLJ48_04295, DLJ48_05505, DLJ48_08080.
L-Asparagine <=> L-Aspartate. L-Asparagine + H2O <=> L-Aspartate + Ammonia (R00485, EC 3.5.1.1). Catalysed by L-asparaginase: DLJ48_03305.
ITP <=> IMP. ITP + H2O <=> IMP + Diphosphate (R00720, EC 3.6.1.66). Catalysed by XTP/dITP diphosphohydrolase: rdgB.
Ethanol <=> Acetaldehyde. Ethanol + NAD+ <=> Acetaldehyde + NADH + H+ (R00754, EC 1.1.1.1). Catalysed by acetaldehyde dehydrogenase / alcohol dehydrogenase: adhE; alcohol dehydrogenase, propanol-preferring: DLJ48_00300, adhP.
D-Ribose <=> D-Ribose 5-phosphate. ATP + D-Ribose <=> ADP + D-Ribose 5-phosphate (R01051, EC 2.7.1.15). Catalysed by ribokinase: rbsK (DLJ48_03930).
ADP-ribose <=> D-Ribose 5-phosphate. ADP-ribose + H2O <=> AMP + D-Ribose 5-phosphate (R01054, EC 3.6.1.13, 3.6.1.-). Catalysed by ADP-ribose diphosphatase: DLJ48_02775.
Butanal <=> Butanoyl-CoA. Butanal + CoA + NAD+ <=> Butanoyl-CoA + NADH + H+ (R01172, EC 1.2.1.10). Catalysed by acetaldehyde dehydrogenase / alcohol dehydrogenase: adhE.
(S)-Lactaldehyde <=> (S)-Lactate. (S)-Lactaldehyde + NAD+ + H2O <=> (S)-Lactate + NADH + H+ (R01446, EC 1.2.1.22). Catalysed by lactaldehyde dehydrogenase / glycolaldehyde dehydrogenase: aldA.
Nicotinamide D-ribonucleotide <=> NAD+. ATP + Nicotinamide D-ribonucleotide <=> Diphosphate + NAD+ (R00137, EC 2.7.7.1, 2.7.7.18). Catalysed by nicotinate-nucleotide adenylyltransferase: nadD; HTH-type transcriptional regulator, transcriptional repressor of NAD biosynthesis genes: DLJ48_07160.
Nicotinamide-beta-riboside <=> Nicotinamide D-ribonucleotide. ATP + Nicotinamide-beta-riboside <=> ADP + Nicotinamide D-ribonucleotide (R02324, EC 2.7.1.22). Catalysed by HTH-type transcriptional regulator, transcriptional repressor of NAD biosynthesis genes: DLJ48_07160.
Propane-1-ol <=> Propanal. Propane-1-ol + NAD+ <=> Propanal + NADH + H+ (R02377, EC 1.1.1.202). Catalysed by 1,3-propanediol dehydrogenase: DLJ48_05040.
beta-D-Fructose 6-phosphate <=> alpha-D-Glucose 6-phosphate. alpha-D-Glucose 6-phosphate <=> beta-D-Fructose 6-phosphate (R02740, EC 5.3.1.9). Catalysed by glucose-6-phosphate isomerase: DLJ48_05820.
2-Deoxy-D-ribose 5-phosphate <=> Deoxyribose. 2-Deoxy-D-ribose 5-phosphate + ADP <=> Deoxyribose + ATP (R02750, EC 2.7.1.15). Catalysed by ribokinase: rbsK.
UDP-N-acetylmuramoyl-L-alanyl-gamma-D-glutamyl-L-lysine <=> UDPMurNAc(oyl-L-Ala-D-gamma-Glu-L-Lys-D-Ala-D-Ala). ATP + UDP-N-acetylmuramoyl-L-alanyl-gamma-D-glutamyl-L-lysine + D-Alanyl-D-alanine <=> ADP + Orthophosphate + UDPMurNAc(oyl-L-Ala-D-gamma-Glu-L-Lys-D-Ala-D-Ala) (R04573, EC 6.3.2.10). Catalysed by UDP-N-acetylmuramoyl-tripeptide--D-alanyl-D-alanine ligase: DLJ48_02570.
UDPMurNAc(oyl-L-Ala-D-gamma-Glu-L-Lys-D-Ala-D-Ala) <=> MurAc(oyl-L-Ala-D-gamma-Glu-L-Lys-D-Ala-D-Ala)-diphospho-undecaprenol. UDPMurNAc(oyl-L-Ala-D-gamma-Glu-L-Lys-D-Ala-D-Ala) + di-trans,poly-cis-Undecaprenyl phosphate <=> UMP + MurAc(oyl-L-Ala-D-gamma-Glu-L-Lys-D-Ala-D-Ala)-diphospho-undecaprenol (R05629, EC 2.7.8.13). Catalysed by phospho-N-acetylmuramoyl-pentapeptide-transferase: DLJ48_00095.
MurAc(oyl-L-Ala-D-gamma-Glu-L-Lys-D-Ala-D-Ala)-diphospho-undecaprenol <=> Undecaprenyl-diphospho-N-acetylmuramoyl-(N-acetylglucosamine)-L-alanyl-gamma-D-glutamyl-L-lysyl-D-alanyl-D-alanine. MurAc(oyl-L-Ala-D-gamma-Glu-L-Lys-D-Ala-D-Ala)-diphospho-undecaprenol + UDP-N-acetyl-alpha-D-glucosamine <=> Undecaprenyl-diphospho-N-acetylmuramoyl-(N-acetylglucosamine)-L-alanyl-gamma-D-glutamyl-L-lysyl-D-alanyl-D-alanine + UDP (R05662, EC 2.4.1.227). Catalysed by UDP-N-acetylglucosamine--N-acetylmuramyl-(pentapeptide) pyrophosphoryl-undecaprenol N-acetylglucosamine transferase: murG.
Undecaprenyl-diphospho-N-acetylmuramoyl-(N-acetylglucosamine)-L-alanyl-gamma-D-glutamyl-L-lysyl-D-alanyl-D-alanine <=> Undecaprenyl-diphospho-N-acetylmuramoyl-(N-acetylglucosamine)-L-alanyl-D-isoglutaminyl-L-lysyl-D-alanyl-D-alanine. ATP + Undecaprenyl-diphospho-N-acetylmuramoyl-(N-acetylglucosamine)-L-alanyl-gamma-D-glutamyl-L-lysyl-D-alanyl-D-alanine + Ammonia <=> ADP + Orthophosphate + Undecaprenyl-diphospho-N-acetylmuramoyl-(N-acetylglucosamine)-L-alanyl-D-isoglutaminyl-L-lysyl-D-alanyl-D-alanine (R05030, EC 6.3.5.13). Catalysed by lipid II isoglutaminyl synthase (glutamine-hydrolysing): DLJ48_02305.
XTP <=> Xanthosine 5'-phosphate. XTP + H2O <=> Xanthosine 5'-phosphate + Diphosphate (R02720, EC 3.6.1.66). Catalysed by XTP/dITP diphosphohydrolase: rdgB.
Pantetheine <=> Pantetheine 4'-phosphate. ATP + Pantetheine <=> ADP + Pantetheine 4'-phosphate (R02971, EC 2.7.1.33). Catalysed by type I pantothenate kinase: DLJ48_02370, DLJ48_02405.
3-Mercaptolactate <=> Mercaptopyruvate. 3-Mercaptolactate + NAD+ <=> Mercaptopyruvate + NADH + H+ (R03104, EC 1.1.1.27). Catalysed by L-lactate dehydrogenase: DLJ48_00730, DLJ48_00930.
2',3'-Cyclic AMP <=> 3'-AMP. 2',3'-Cyclic AMP + H2O <=> 3'-AMP (R03537, EC 3.1.4.16). Catalysed by 2',3'-cyclic-nucleotide 2'-phosphodiesterase / 3'-nucleotidase: DLJ48_03920.
3'-AMP <=> Adenosine. 3'-AMP + H2O <=> Adenosine + Orthophosphate (R01562, EC 3.1.3.6). Catalysed by 2',3'-cyclic-nucleotide 2'-phosphodiesterase / 3'-nucleotidase: DLJ48_03920.
2',3'-Cyclic UMP <=> 3'-UMP. 2',3'-Cyclic UMP + H2O <=> 3'-UMP (R03538, EC 3.1.4.16). Catalysed by 2',3'-cyclic-nucleotide 2'-phosphodiesterase / 3'-nucleotidase: DLJ48_03920.
3'-UMP <=> Uridine. 3'-UMP + H2O <=> Uridine + Orthophosphate (R01877, EC 3.1.3.6). Catalysed by 2',3'-cyclic-nucleotide 2'-phosphodiesterase / 3'-nucleotidase: DLJ48_03920.
Carbamate <=> Carbamoyl phosphate. ATP + Carbamate <=> ADP + Carbamoyl phosphate (R01395, EC 6.3.5.5). Catalysed by carbamoyl-phosphate synthase large subunit: carB; carbamoyl-phosphate synthase small subunit: DLJ48_04430, DLJ48_07420.
L-Selenocysteine <=> L-Alanine + Hydrogen selenide. L-Selenocysteine + Reduced acceptor <=> Hydrogen selenide + L-Alanine + Acceptor (R03599, EC 4.4.1.16). Catalysed by cysteine desulfurase / selenocysteine lyase: DLJ48_08325.
Glutaminyl-tRNA <=> L-Glutamyl-tRNA(Gln). Glutaminyl-tRNA + L-Glutamate + Orthophosphate + ADP <=> L-Glutamyl-tRNA(Gln) + L-Glutamine + ATP + H2O (R03905, EC 6.3.5.7). Catalysed by aspartyl-tRNA(Asn)/glutamyl-tRNA(Gln) amidotransferase subunit A: gatA (DLJ48_02760); aspartyl-tRNA(Asn)/glutamyl-tRNA(Gln) amidotransferase subunit B: gatB (DLJ48_02755); aspartyl-tRNA(Asn)/glutamyl-tRNA(Gln) amidotransferase subunit C: gatC (DLJ48_02765).
2',3'-Cyclic CMP <=> 3'-CMP. 2',3'-Cyclic CMP + H2O <=> 3'-CMP (R03929, EC 3.1.4.16). Catalysed by 2',3'-cyclic-nucleotide 2'-phosphodiesterase / 3'-nucleotidase: DLJ48_03920.
3'-CMP <=> Cytidine. 3'-CMP + H2O <=> Cytidine + Orthophosphate (R02370, EC 3.1.3.6). Catalysed by 2',3'-cyclic-nucleotide 2'-phosphodiesterase / 3'-nucleotidase: DLJ48_03920.
alpha-D-Galactosyl-(1->4)-beta-D-galactosyl-(1->4)-beta-D-glucosyl-(1<->1)-ceramide <=> Lactosylceramide. alpha-D-Galactosyl-(1->4)-beta-D-galactosyl-(1->4)-beta-D-glucosyl-(1<->1)-ceramide + H2O <=> D-Galactose + Lactosylceramide (R03618, EC 3.2.1.22). Catalysed by alpha-galactosidase: DLJ48_00350.
4-Hydroxyphenylethanol <=> 4-Hydroxyphenylacetaldehyde. 4-Hydroxyphenylethanol + NAD+ <=> 4-Hydroxyphenylacetaldehyde + NADH + H+ (R04304, EC 1.1.1.90). Catalysed by aryl-alcohol dehydrogenase: DLJ48_04665.
L-Selenomethionine <=> Selenomethionyl-tRNA(Met). ATP + L-Selenomethionine + tRNA(Met) <=> AMP + Diphosphate + Selenomethionyl-tRNA(Met) (R04773, EC 6.1.1.10). Catalysed by methionyl-tRNA synthetase: metG (DLJ48_03135).
2',3'-Cyclic GMP <=> Guanosine 3'-phosphate. 2',3'-Cyclic GMP + H2O <=> Guanosine 3'-phosphate (R05135, EC 3.1.4.16). Catalysed by 2',3'-cyclic-nucleotide 2'-phosphodiesterase / 3'-nucleotidase: DLJ48_03920.
Guanosine 3'-phosphate <=> Guanosine. Guanosine 3'-phosphate + H2O <=> Guanosine + Orthophosphate (R02148, EC 3.1.3.6). Catalysed by 2',3'-cyclic-nucleotide 2'-phosphodiesterase / 3'-nucleotidase: DLJ48_03920.
trans-3-Chloroallyl aldehyde <=> trans-3-Chloro-2-propene-1-ol. trans-3-Chloro-2-propene-1-ol + NAD+ <=> trans-3-Chloroallyl aldehyde + NADH + H+ (R05233, EC 1.1.1.1). Catalysed by acetaldehyde dehydrogenase / alcohol dehydrogenase: adhE; alcohol dehydrogenase, propanol-preferring: DLJ48_00300, adhP.
cis-3-Chloroallyl aldehyde <=> cis-3-Chloro-2-propene-1-ol. cis-3-Chloro-2-propene-1-ol + NAD+ <=> cis-3-Chloroallyl aldehyde + NADH + H+ (R05234, EC 1.1.1.1). Catalysed by acetaldehyde dehydrogenase / alcohol dehydrogenase: adhE; alcohol dehydrogenase, propanol-preferring: DLJ48_00300, adhP.
(R)-Lipoate <=> Lipoyl-AMP. ATP + (R)-Lipoate <=> Diphosphate + Lipoyl-AMP (R07770, EC 6.3.1.20). Catalysed by lipoate---protein ligase: DLJ48_02000, DLJ48_04675.
N-Acetyl-D-galactosamine <=> N-Acetyl-D-galactosamine 6-phosphate. N-Acetyl-D-galactosamine + Protein N(pi)-phospho-L-histidine <=> N-Acetyl-D-galactosamine 6-phosphate + Protein histidine (R08366, EC 2.7.1.-). Catalysed by N-acetylgalactosamine PTS system EIIA component: DLJ48_04370.
D-Galactosamine <=> D-Galactosamine 6-phosphate. D-Galactosamine + Protein N(pi)-phospho-L-histidine <=> D-Galactosamine 6-phosphate + Protein histidine (R08367, EC 2.7.1.-). Catalysed by N-acetylgalactosamine PTS system EIIA component: DLJ48_04370.
Linamarin <=> Acetone cyanohydrin. Linamarin + H2O <=> Acetone cyanohydrin + beta-D-Glucose (R10040, EC 3.2.1.21). Catalysed by beta-glucosidase: DLJ48_03345.
(S)-2-Aminobutanoate <=> 2-Oxobutanoate. (S)-2-Aminobutanoate + 2-Oxoglutarate <=> 2-Oxobutanoate + L-Glutamate (R10991, EC 2.6.1.42). Catalysed by branched-chain amino acid aminotransferase: DLJ48_00765.
(R)-Lipoate <=> Enzyme N6-(lipoyl)lysine. ATP + (R)-Lipoate + [Lipoyl-carrier protein]-L-lysine <=> Protein N6-(lipoyl)lysine + AMP + Diphosphate (R11143, EC 6.3.1.20). Catalysed by lipoate---protein ligase: DLJ48_02000, DLJ48_04675.
Isomaltose <=> D-Glucose. Isomaltose + H2O <=> alpha-D-Glucose + D-Glucose (R01718, EC 3.2.1.10). Catalysed by oligo-1,6-glucosidase: DLJ48_01500, DLJ48_06310.
Acyl-[acyl-carrier protein] <=> Acyl phosphate. Acyl-[acyl-carrier protein] + Orthophosphate <=> Acyl phosphate + Acyl-carrier protein (R12240, EC 2.3.1.274). Catalysed by phosphate acyltransferase: plsX (DLJ48_04990).
(R)-Lipoate <=> Lipoylprotein. ATP + (R)-Lipoate + Glycine cleavage system H <=> Lipoylprotein + AMP + Diphosphate (R12433, EC 6.3.1.20). Catalysed by lipoate---protein ligase: DLJ48_02000, DLJ48_04675.
Dihydrolipoate <=> Dihydrolipoyl-AMP. ATP + Dihydrolipoate <=> Dihydrolipoyl-AMP + Diphosphate (R12434). Catalysed by lipoate---protein ligase: DLJ48_02000, DLJ48_04675.
Daidzin <=> Daidzein. Daidzin + H2O <=> Daidzein + beta-D-Glucose (R13051, EC 3.2.1.21). Catalysed by beta-glucosidase: DLJ48_03345.
Acyl-[acyl-carrier protein] + Malonyl-[acyl-carrier protein] <=> 3-Oxoacyl-[acyl-carrier protein] + CO2 + Acyl-carrier protein (R02768, EC 2.3.1.179). Catalysed by 3-oxoacyl-[acyl-carrier-protein] synthase II: fabF.

Other genes on the map:
atpB (DLJ48_05945): F0F1 ATP synthase subunit A [K02108]
atpF (DLJ48_05955): F0F1 ATP synthase subunit B [K02109]
atpE (DLJ48_05950): F0F1 ATP synthase subunit C [K02110]
DLJ48_05965: F-type H+/Na+-transporting ATPase subunit alpha [K02111; EC 7.1.2.2, 7.2.2.1]
atpD (DLJ48_05975): F0F1 ATP synthase subunit beta [K02112; EC 7.1.2.2, 7.2.2.1]
atpH (DLJ48_05960): ATP synthase F1 subunit delta [K02113]
DLJ48_05980: F-type H+-transporting ATPase subunit epsilon [K02114]
atpG (DLJ48_05970): ATP synthase F1 subunit gamma [K02115]
nagB (DLJ48_05865): glucosamine-6-phosphate deaminase [K02564; EC 3.5.99.6]
DLJ48_08060: NADH:quinone reductase (non-electrogenic) [K03885; EC 1.6.5.9]
DLJ48_08165: NADH:quinone reductase (non-electrogenic) [K03885; EC 1.6.5.9]
DLJ48_02110: D-alanyl-D-alanine carboxypeptidase [K07258; EC 3.4.16.4]
DLJ48_03815: D-alanyl-D-alanine carboxypeptidase [K07258; EC 3.4.16.4]
DLJ48_08085: M15 family metallopeptidase [K07260; EC 3.4.17.14]

This pathway is Metabolic pathways - Oenococcus sicerae.
KEGG pathway osi01100

Modules complete in this genome:
Cysteine biosynthesis, serine => cysteine (M00021)
C10-C20 isoprenoid biosynthesis, bacteria (M00364)
Ornithine biosynthesis, glutamate => ornithine (M00028)
De novo purine biosynthesis, PRPP + glutamine => IMP (M00048)
C1-unit interconversion, prokaryotes (M00140)
Glycolysis, core module involving three-carbon compounds (M00002)
PRPP biosynthesis, ribose-5P => PRPP (M00005)
Proline biosynthesis, glutamate => proline (M00015)
Coenzyme A biosynthesis, pantothenate => CoA (M00120)
UDP-Glc biosynthesis, Glc => UDP-Glc (M00549)
Galactose degradation, Leloir pathway, galactose => alpha-D-glucose-1P (M00632)
UDP-Gal biosynthesis, Gal => UDP-Gal (M00554)
F-type ATPase, prokaryotes and chloroplasts (M00157)
Phosphate acetyltransferase-acetate kinase pathway, acetyl-CoA => acetate (M00579)
Fatty acid biosynthesis, elongation (M00083)
Pyruvate oxidation, pyruvate => acetyl-CoA (M00307)
Arginine biosynthesis, ornithine => arginine (M00844)
dTDP-L-Rha biosynthesis, Glc-1P => dTDP-L-Rha (M00793)
Pyridoxal phosphate biosynthesis, R5P + glyceraldehyde-3P + glutamine => pyridoxal-P (M00916)
Thiamine salvage pathway, HMP/HET => TMP (M00899)
UDP-Galf biosynthesis, UDP-Glc => UDP-Galf (M01004)

Related pathways:
Glycolysis / Gluconeogenesis; Citrate cycle (TCA cycle); Pentose phosphate pathway; Pentose and glucuronate interconversions; Fructose and mannose metabolism; Galactose metabolism; Ascorbate and aldarate metabolism; Fatty acid biosynthesis; Fatty acid degradation; Mycolic acid biosynthesis; Ubiquinone and other terpenoid-quinone biosynthesis; Oxidative phosphorylation; Arginine biosynthesis; Purine metabolism; Pyrimidine metabolism; Alanine, aspartate and glutamate metabolism; Glycine, serine and threonine metabolism; Monobactam biosynthesis; Cysteine and methionine metabolism; Valine, leucine and isoleucine degradation; Valine, leucine and isoleucine biosynthesis; Lysine biosynthesis; Lysine degradation; Arginine and proline metabolism; Carbapenem biosynthesis; Tyrosine metabolism; Benzoate degradation; Tryptophan metabolism; Taurine and hypotaurine metabolism; Selenocompound metabolism; Cyanoamino acid metabolism; D-Amino acid metabolism; Glutathione metabolism; Starch and sucrose metabolism; Other glycan degradation; Amino sugar and nucleotide sugar metabolism; Streptomycin biosynthesis; Polyketide sugar unit biosynthesis; Acarbose and validamycin biosynthesis; Biosynthesis of various nucleotide sugars; Exopolysaccharide biosynthesis; Peptidoglycan biosynthesis; Teichoic acid biosynthesis; Glycerolipid metabolism; Glycerophospholipid metabolism; Sphingolipid metabolism; Pyruvate metabolism; Xylene degradation; Chloroalkane and chloroalkene degradation; Naphthalene degradation; Glyoxylate and dicarboxylate metabolism; Propanoate metabolism; Butanoate metabolism; C5-Branched dibasic acid metabolism; One carbon pool by folate; Methane metabolism; Carbon fixation by Calvin cycle; Other carbon fixation pathways; Thiamine metabolism; Riboflavin metabolism; Vitamin B6 metabolism; Nicotinate and nicotinamide metabolism; Pantothenate and CoA biosynthesis; Biotin metabolism; Lipoic acid metabolism; Folate biosynthesis; Terpenoid backbone biosynthesis; Nitrogen metabolism; Sulfur metabolism; Degradation of flavonoids; Biosynthesis of various plant secondary metabolites
